Beta-alanine metabolism in Helicobacter pylori India7
Subsystem of AGORA2 Helicobacter pylori India7, a genome-scale metabolic model of Helicobacter pylori India7, version 2.01. It holds 3 reactions and 4 genes.
Reactions are grouped by the subsystem they have in other AGORA2 strains.

- 4-Aminobutanal + H2O + NAD+ → 4-Aminobutanoate + 2 H+ + NADH in the cytoplasm. Aminobutyraldehyde Dehydrogenase (EC 1.2.1.-, 1.2.1.19, 1.2.1.3), encoded by HPIN_RS05980 or WP_000860945.1.
- L-aspartate + H+ → beta-alanine + CO2 in the cytoplasm. Aspartate 1-Decarboxylase (EC 4.1.1.11, 4.1.1.15), encoded by 907238.3.33.peg.
- Anserine + H2O ⇌ 3-Methylhistidine + beta-alanine in the cytoplasm. beta-Alanyl-N(pai)-methyl-L-histidine hydrolase, encoded by HPIN_RS01885.

Genes: HPIN_RS05980, WP_000860945.1, 907238.3.33.peg, HPIN_RS01885